Cardiolipin synthase (gene CRLS1, UniProt Q9UJA2, HMDBP03379, locus 20p13-p12.3); also called CLS, Protein GCD10 homolog (part 22 of 79)

Organism: Homo sapiens

Pathways:
Cardiolipin Biosynthesis CL(a-13:0/a-25:0/i-14:0/a-25:0) (SMP45083); Cardiolipin Biosynthesis CL(a-13:0/a-25:0/i-14:0/i-12:0) (SMP45084); Cardiolipin Biosynthesis CL(a-13:0/a-25:0/i-14:0/i-13:0) (SMP45085); Cardiolipin Biosynthesis CL(a-13:0/a-25:0/i-14:0/i-14:0) (SMP45086); Cardiolipin Biosynthesis CL(a-13:0/a-25:0/i-14:0/i-15:0) (SMP45087); Cardiolipin Biosynthesis CL(a-13:0/a-25:0/i-14:0/i-16:0) (SMP45088); Cardiolipin Biosynthesis CL(a-13:0/a-25:0/i-14:0/i-17:0) (SMP45089); Cardiolipin Biosynthesis CL(a-13:0/a-25:0/i-14:0/i-18:0) (SMP45090); Cardiolipin Biosynthesis CL(a-13:0/a-25:0/i-14:0/i-19:0) (SMP45091); Cardiolipin Biosynthesis CL(a-13:0/a-25:0/i-14:0/i-20:0) (SMP45092); Cardiolipin Biosynthesis CL(a-13:0/a-25:0/i-14:0/i-21:0) (SMP45093); Cardiolipin Biosynthesis CL(a-13:0/a-25:0/i-14:0/i-22:0) (SMP45094); Cardiolipin Biosynthesis CL(a-13:0/a-25:0/i-14:0/i-24:0) (SMP45095); Cardiolipin Biosynthesis CL(a-13:0/a-25:0/i-15:0/18:2(9Z,11Z)) (SMP45096); Cardiolipin Biosynthesis CL(a-13:0/a-25:0/i-15:0/a-13:0) (SMP45097); Cardiolipin Biosynthesis CL(a-13:0/a-25:0/i-15:0/a-15:0) (SMP45098); Cardiolipin Biosynthesis CL(a-13:0/a-25:0/i-15:0/a-17:0) (SMP45099); Cardiolipin Biosynthesis CL(a-13:0/a-25:0/i-15:0/a-21:0) (SMP45100); Cardiolipin Biosynthesis CL(a-13:0/a-25:0/i-15:0/a-25:0) (SMP45101); Cardiolipin Biosynthesis CL(a-13:0/a-25:0/i-15:0/i-12:0) (SMP45102); Cardiolipin Biosynthesis CL(a-13:0/a-25:0/i-15:0/i-13:0) (SMP45103); Cardiolipin Biosynthesis CL(a-13:0/a-25:0/i-15:0/i-14:0) (SMP45104); Cardiolipin Biosynthesis CL(a-13:0/a-25:0/i-15:0/i-15:0) (SMP45105); Cardiolipin Biosynthesis CL(a-13:0/a-25:0/i-15:0/i-16:0) (SMP45106); Cardiolipin Biosynthesis CL(a-13:0/a-25:0/i-15:0/i-17:0) (SMP45107); Cardiolipin Biosynthesis CL(a-13:0/a-25:0/i-15:0/i-18:0) (SMP45108); Cardiolipin Biosynthesis CL(a-13:0/a-25:0/i-15:0/i-19:0) (SMP45109); Cardiolipin Biosynthesis CL(a-13:0/a-25:0/i-15:0/i-20:0) (SMP45110); Cardiolipin Biosynthesis CL(a-13:0/a-25:0/i-15:0/i-21:0) (SMP45111); Cardiolipin Biosynthesis CL(a-13:0/a-25:0/i-15:0/i-22:0) (SMP45112); Cardiolipin Biosynthesis CL(a-13:0/a-25:0/i-15:0/i-24:0) (SMP45113); Cardiolipin Biosynthesis CL(a-13:0/a-25:0/i-16:0/18:2(9Z,11Z)) (SMP45114); Cardiolipin Biosynthesis CL(a-13:0/a-25:0/i-16:0/a-13:0) (SMP45115); Cardiolipin Biosynthesis CL(a-13:0/a-25:0/i-16:0/a-15:0) (SMP45116); Cardiolipin Biosynthesis CL(a-13:0/a-25:0/i-16:0/a-17:0) (SMP45117); Cardiolipin Biosynthesis CL(a-13:0/a-25:0/i-16:0/a-21:0) (SMP45118); Cardiolipin Biosynthesis CL(a-13:0/a-25:0/i-16:0/a-25:0) (SMP45119); Cardiolipin Biosynthesis CL(a-13:0/a-25:0/i-16:0/i-12:0) (SMP45120); Cardiolipin Biosynthesis CL(a-13:0/a-25:0/i-16:0/i-13:0) (SMP45121); Cardiolipin Biosynthesis CL(a-13:0/a-25:0/i-16:0/i-14:0) (SMP45122); Cardiolipin Biosynthesis CL(a-13:0/a-25:0/i-16:0/i-15:0) (SMP45123); Cardiolipin Biosynthesis CL(a-13:0/a-25:0/i-16:0/i-16:0) (SMP45124); Cardiolipin Biosynthesis CL(a-13:0/a-25:0/i-16:0/i-17:0) (SMP45125); Cardiolipin Biosynthesis CL(a-13:0/a-25:0/i-16:0/i-18:0) (SMP45126); Cardiolipin Biosynthesis CL(a-13:0/a-25:0/i-16:0/i-19:0) (SMP45127); Cardiolipin Biosynthesis CL(a-13:0/a-25:0/i-16:0/i-20:0) (SMP45128); Cardiolipin Biosynthesis CL(a-13:0/a-25:0/i-16:0/i-21:0) (SMP45129); Cardiolipin Biosynthesis CL(a-13:0/a-25:0/i-16:0/i-22:0) (SMP45130); Cardiolipin Biosynthesis CL(a-13:0/a-25:0/i-16:0/i-24:0) (SMP45131); Cardiolipin Biosynthesis CL(a-13:0/a-25:0/i-17:0/18:2(9Z,11Z)) (SMP45132); Cardiolipin Biosynthesis CL(a-13:0/a-25:0/i-17:0/a-13:0) (SMP45133); Cardiolipin Biosynthesis CL(a-13:0/a-25:0/i-17:0/a-15:0) (SMP45134); Cardiolipin Biosynthesis CL(a-13:0/a-25:0/i-17:0/a-17:0) (SMP45135); Cardiolipin Biosynthesis CL(a-13:0/a-25:0/i-17:0/a-21:0) (SMP45136); Cardiolipin Biosynthesis CL(a-13:0/a-25:0/i-17:0/a-25:0) (SMP45137); Cardiolipin Biosynthesis CL(a-13:0/a-25:0/i-17:0/i-12:0) (SMP45138); Cardiolipin Biosynthesis CL(a-13:0/a-25:0/i-17:0/i-13:0) (SMP45139); Cardiolipin Biosynthesis CL(a-13:0/a-25:0/i-17:0/i-14:0) (SMP45140); Cardiolipin Biosynthesis CL(a-13:0/a-25:0/i-17:0/i-15:0) (SMP45141); Cardiolipin Biosynthesis CL(a-13:0/a-25:0/i-17:0/i-16:0) (SMP45142); Cardiolipin Biosynthesis CL(a-13:0/a-25:0/i-17:0/i-17:0) (SMP45143); Cardiolipin Biosynthesis CL(a-13:0/a-25:0/i-17:0/i-18:0) (SMP45144); Cardiolipin Biosynthesis CL(a-13:0/a-25:0/i-17:0/i-19:0) (SMP45145); Cardiolipin Biosynthesis CL(a-13:0/a-25:0/i-17:0/i-20:0) (SMP45146); Cardiolipin Biosynthesis CL(a-13:0/a-25:0/i-17:0/i-21:0) (SMP45147); Cardiolipin Biosynthesis CL(a-13:0/a-25:0/i-17:0/i-22:0) (SMP45148); Cardiolipin Biosynthesis CL(a-13:0/a-25:0/i-17:0/i-24:0) (SMP45149); Cardiolipin Biosynthesis CL(a-13:0/a-25:0/i-18:0/18:2(9Z,11Z)) (SMP45150); Cardiolipin Biosynthesis CL(a-13:0/a-25:0/i-18:0/a-13:0) (SMP45151); Cardiolipin Biosynthesis CL(a-13:0/a-25:0/i-18:0/a-15:0) (SMP45152); Cardiolipin Biosynthesis CL(a-13:0/a-25:0/i-18:0/a-17:0) (SMP45153); Cardiolipin Biosynthesis CL(a-13:0/a-25:0/i-18:0/a-21:0) (SMP45154); Cardiolipin Biosynthesis CL(a-13:0/a-25:0/i-18:0/a-25:0) (SMP45155); Cardiolipin Biosynthesis CL(a-13:0/a-25:0/i-18:0/i-12:0) (SMP45156); Cardiolipin Biosynthesis CL(a-13:0/a-25:0/i-18:0/i-13:0) (SMP45157); Cardiolipin Biosynthesis CL(a-13:0/a-25:0/i-18:0/i-14:0) (SMP45158); Cardiolipin Biosynthesis CL(a-13:0/a-25:0/i-18:0/i-15:0) (SMP45159); Cardiolipin Biosynthesis CL(a-13:0/a-25:0/i-18:0/i-16:0) (SMP45160); Cardiolipin Biosynthesis CL(a-13:0/a-25:0/i-18:0/i-17:0) (SMP45161); Cardiolipin Biosynthesis CL(a-13:0/a-25:0/i-18:0/i-18:0) (SMP45162); Cardiolipin Biosynthesis CL(a-13:0/a-25:0/i-18:0/i-19:0) (SMP45163); Cardiolipin Biosynthesis CL(a-13:0/a-25:0/i-18:0/i-20:0) (SMP45164); Cardiolipin Biosynthesis CL(a-13:0/a-25:0/i-18:0/i-21:0) (SMP45165); Cardiolipin Biosynthesis CL(a-13:0/a-25:0/i-18:0/i-22:0) (SMP45166); Cardiolipin Biosynthesis CL(a-13:0/a-25:0/i-18:0/i-24:0) (SMP45167); Cardiolipin Biosynthesis CL(a-13:0/a-25:0/i-19:0/18:2(9Z,11Z)) (SMP45168); Cardiolipin Biosynthesis CL(a-13:0/a-25:0/i-19:0/a-13:0) (SMP45169); Cardiolipin Biosynthesis CL(a-13:0/a-25:0/i-19:0/a-15:0) (SMP45170); Cardiolipin Biosynthesis CL(a-13:0/a-25:0/i-19:0/a-17:0) (SMP45171); Cardiolipin Biosynthesis CL(a-13:0/a-25:0/i-19:0/a-21:0) (SMP45172); Cardiolipin Biosynthesis CL(a-13:0/a-25:0/i-19:0/a-25:0) (SMP45173); Cardiolipin Biosynthesis CL(a-13:0/a-25:0/i-19:0/i-12:0) (SMP45174); Cardiolipin Biosynthesis CL(a-13:0/a-25:0/i-19:0/i-13:0) (SMP45175); Cardiolipin Biosynthesis CL(a-13:0/a-25:0/i-19:0/i-14:0) (SMP45176); Cardiolipin Biosynthesis CL(a-13:0/a-25:0/i-19:0/i-15:0) (SMP45177); Cardiolipin Biosynthesis CL(a-13:0/a-25:0/i-19:0/i-16:0) (SMP45178); Cardiolipin Biosynthesis CL(a-13:0/a-25:0/i-19:0/i-17:0) (SMP45179); Cardiolipin Biosynthesis CL(a-13:0/a-25:0/i-19:0/i-18:0) (SMP45180); Cardiolipin Biosynthesis CL(a-13:0/a-25:0/i-19:0/i-19:0) (SMP45181); Cardiolipin Biosynthesis CL(a-13:0/a-25:0/i-19:0/i-20:0) (SMP45182); Cardiolipin Biosynthesis CL(a-13:0/a-25:0/i-19:0/i-21:0) (SMP45183); Cardiolipin Biosynthesis CL(a-13:0/a-25:0/i-19:0/i-22:0) (SMP45184); Cardiolipin Biosynthesis CL(a-13:0/a-25:0/i-19:0/i-24:0) (SMP45185); Cardiolipin Biosynthesis CL(a-13:0/a-25:0/i-20:0/18:2(9Z,11Z)) (SMP45186); Cardiolipin Biosynthesis CL(a-13:0/a-25:0/i-20:0/a-13:0) (SMP45187); Cardiolipin Biosynthesis CL(a-13:0/a-25:0/i-20:0/a-15:0) (SMP45188); Cardiolipin Biosynthesis CL(a-13:0/a-25:0/i-20:0/a-17:0) (SMP45189); Cardiolipin Biosynthesis CL(a-13:0/a-25:0/i-20:0/a-21:0) (SMP45190); Cardiolipin Biosynthesis CL(a-13:0/a-25:0/i-20:0/a-25:0) (SMP45191); Cardiolipin Biosynthesis CL(a-13:0/a-25:0/i-20:0/i-12:0) (SMP45192); Cardiolipin Biosynthesis CL(a-13:0/a-25:0/i-20:0/i-13:0) (SMP45193); Cardiolipin Biosynthesis CL(a-13:0/a-25:0/i-20:0/i-14:0) (SMP45194); Cardiolipin Biosynthesis CL(a-13:0/a-25:0/i-20:0/i-15:0) (SMP45195); Cardiolipin Biosynthesis CL(a-13:0/a-25:0/i-20:0/i-16:0) (SMP45196); Cardiolipin Biosynthesis CL(a-13:0/a-25:0/i-20:0/i-17:0) (SMP45197); Cardiolipin Biosynthesis CL(a-13:0/a-25:0/i-20:0/i-18:0) (SMP45198); Cardiolipin Biosynthesis CL(a-13:0/a-25:0/i-20:0/i-19:0) (SMP45199); Cardiolipin Biosynthesis CL(a-13:0/a-25:0/i-20:0/i-20:0) (SMP45200); Cardiolipin Biosynthesis CL(a-13:0/a-25:0/i-20:0/i-21:0) (SMP45201); Cardiolipin Biosynthesis CL(a-13:0/a-25:0/i-20:0/i-22:0) (SMP45202); Cardiolipin Biosynthesis CL(a-13:0/a-25:0/i-20:0/i-24:0) (SMP45203); Cardiolipin Biosynthesis CL(a-13:0/a-25:0/i-21:0/18:2(9Z,11Z)) (SMP45204); Cardiolipin Biosynthesis CL(a-13:0/a-25:0/i-21:0/a-13:0) (SMP45205); Cardiolipin Biosynthesis CL(a-13:0/a-25:0/i-21:0/a-15:0) (SMP45206); Cardiolipin Biosynthesis CL(a-13:0/a-25:0/i-21:0/a-17:0) (SMP45207); Cardiolipin Biosynthesis CL(a-13:0/a-25:0/i-21:0/a-21:0) (SMP45208); Cardiolipin Biosynthesis CL(a-13:0/a-25:0/i-21:0/a-25:0) (SMP45209); Cardiolipin Biosynthesis CL(a-13:0/a-25:0/i-21:0/i-12:0) (SMP45210); Cardiolipin Biosynthesis CL(a-13:0/a-25:0/i-21:0/i-13:0) (SMP45211); Cardiolipin Biosynthesis CL(a-13:0/a-25:0/i-21:0/i-14:0) (SMP45212); Cardiolipin Biosynthesis CL(a-13:0/a-25:0/i-21:0/i-15:0) (SMP45213); Cardiolipin Biosynthesis CL(a-13:0/a-25:0/i-21:0/i-16:0) (SMP45214); Cardiolipin Biosynthesis CL(a-13:0/a-25:0/i-21:0/i-17:0) (SMP45215); Cardiolipin Biosynthesis CL(a-13:0/a-25:0/i-21:0/i-18:0) (SMP45216); Cardiolipin Biosynthesis CL(a-13:0/a-25:0/i-21:0/i-19:0) (SMP45217); Cardiolipin Biosynthesis CL(a-13:0/a-25:0/i-21:0/i-20:0) (SMP45218); Cardiolipin Biosynthesis CL(a-13:0/a-25:0/i-21:0/i-21:0) (SMP45219); Cardiolipin Biosynthesis CL(a-13:0/a-25:0/i-21:0/i-22:0) (SMP45220); Cardiolipin Biosynthesis CL(a-13:0/a-25:0/i-21:0/i-24:0) (SMP45221); Cardiolipin Biosynthesis CL(a-13:0/a-25:0/i-22:0/18:2(9Z,11Z)) (SMP45222); Cardiolipin Biosynthesis CL(a-13:0/a-25:0/i-22:0/a-13:0) (SMP45223); Cardiolipin Biosynthesis CL(a-13:0/a-25:0/i-22:0/a-15:0) (SMP45224); Cardiolipin Biosynthesis CL(a-13:0/a-25:0/i-22:0/a-17:0) (SMP45225); Cardiolipin Biosynthesis CL(a-13:0/a-25:0/i-22:0/a-21:0) (SMP45226); Cardiolipin Biosynthesis CL(a-13:0/a-25:0/i-22:0/a-25:0) (SMP45227); Cardiolipin Biosynthesis CL(a-13:0/a-25:0/i-22:0/i-12:0) (SMP45228); Cardiolipin Biosynthesis CL(a-13:0/a-25:0/i-22:0/i-13:0) (SMP45229); Cardiolipin Biosynthesis CL(a-13:0/a-25:0/i-22:0/i-14:0) (SMP45230); Cardiolipin Biosynthesis CL(a-13:0/a-25:0/i-22:0/i-15:0) (SMP45231); Cardiolipin Biosynthesis CL(a-13:0/a-25:0/i-22:0/i-16:0) (SMP45232); Cardiolipin Biosynthesis CL(a-13:0/a-25:0/i-22:0/i-17:0) (SMP45233); Cardiolipin Biosynthesis CL(a-13:0/a-25:0/i-22:0/i-18:0) (SMP45234); Cardiolipin Biosynthesis CL(a-13:0/a-25:0/i-22:0/i-19:0) (SMP45235); Cardiolipin Biosynthesis CL(a-13:0/a-25:0/i-22:0/i-20:0) (SMP45236); Cardiolipin Biosynthesis CL(a-13:0/a-25:0/i-22:0/i-21:0) (SMP45237); Cardiolipin Biosynthesis CL(a-13:0/a-25:0/i-22:0/i-22:0) (SMP45238); Cardiolipin Biosynthesis CL(a-13:0/a-25:0/i-22:0/i-24:0) (SMP45239); Cardiolipin Biosynthesis CL(a-13:0/a-25:0/i-24:0/18:2(9Z,11Z)) (SMP45240); Cardiolipin Biosynthesis CL(a-13:0/a-25:0/i-24:0/a-13:0) (SMP45241); Cardiolipin Biosynthesis CL(a-13:0/a-25:0/i-24:0/a-15:0) (SMP45242); Cardiolipin Biosynthesis CL(a-13:0/a-25:0/i-24:0/a-17:0) (SMP45243); Cardiolipin Biosynthesis CL(a-13:0/a-25:0/i-24:0/a-21:0) (SMP45244); Cardiolipin Biosynthesis CL(a-13:0/a-25:0/i-24:0/a-25:0) (SMP45245); Cardiolipin Biosynthesis CL(a-13:0/a-25:0/i-24:0/i-12:0) (SMP45246); Cardiolipin Biosynthesis CL(a-13:0/a-25:0/i-24:0/i-13:0) (SMP45247); Cardiolipin Biosynthesis CL(a-13:0/a-25:0/i-24:0/i-14:0) (SMP45248); Cardiolipin Biosynthesis CL(a-13:0/a-25:0/i-24:0/i-15:0) (SMP45249); Cardiolipin Biosynthesis CL(a-13:0/a-25:0/i-24:0/i-16:0) (SMP45250); Cardiolipin Biosynthesis CL(a-13:0/a-25:0/i-24:0/i-17:0) (SMP45251); Cardiolipin Biosynthesis CL(a-13:0/a-25:0/i-24:0/i-18:0) (SMP45252); Cardiolipin Biosynthesis CL(a-13:0/a-25:0/i-24:0/i-19:0) (SMP45253); Cardiolipin Biosynthesis CL(a-13:0/a-25:0/i-24:0/i-20:0) (SMP45254); Cardiolipin Biosynthesis CL(a-13:0/a-25:0/i-24:0/i-21:0) (SMP45255); Cardiolipin Biosynthesis CL(a-13:0/a-25:0/i-24:0/i-22:0) (SMP45256); Cardiolipin Biosynthesis CL(a-13:0/a-25:0/i-24:0/i-24:0) (SMP45257); Cardiolipin Biosynthesis CL(a-13:0/i-12:0/18:2(9Z,11Z)/18:2(9Z,11Z)) (SMP45258); Cardiolipin Biosynthesis CL(a-13:0/i-12:0/18:2(9Z,11Z)/a-13:0) (SMP45259); Cardiolipin Biosynthesis CL(a-13:0/i-12:0/18:2(9Z,11Z)/a-15:0) (SMP45260); Cardiolipin Biosynthesis CL(a-13:0/i-12:0/18:2(9Z,11Z)/a-17:0) (SMP45261); Cardiolipin Biosynthesis CL(a-13:0/i-12:0/18:2(9Z,11Z)/a-21:0) (SMP45262); Cardiolipin Biosynthesis CL(a-13:0/i-12:0/18:2(9Z,11Z)/a-25:0) (SMP45263); Cardiolipin Biosynthesis CL(a-13:0/i-12:0/18:2(9Z,11Z)/i-12:0) (SMP45264); Cardiolipin Biosynthesis CL(a-13:0/i-12:0/18:2(9Z,11Z)/i-13:0) (SMP45265); Cardiolipin Biosynthesis CL(a-13:0/i-12:0/18:2(9Z,11Z)/i-14:0) (SMP45266); Cardiolipin Biosynthesis CL(a-13:0/i-12:0/18:2(9Z,11Z)/i-15:0) (SMP45267); Cardiolipin Biosynthesis CL(a-13:0/i-12:0/18:2(9Z,11Z)/i-16:0) (SMP45268); Cardiolipin Biosynthesis CL(a-13:0/i-12:0/18:2(9Z,11Z)/i-17:0) (SMP45269); Cardiolipin Biosynthesis CL(a-13:0/i-12:0/18:2(9Z,11Z)/i-18:0) (SMP45270); Cardiolipin Biosynthesis CL(a-13:0/i-12:0/18:2(9Z,11Z)/i-19:0) (SMP45271); Cardiolipin Biosynthesis CL(a-13:0/i-12:0/18:2(9Z,11Z)/i-20:0) (SMP45272); Cardiolipin Biosynthesis CL(a-13:0/i-12:0/18:2(9Z,11Z)/i-21:0) (SMP45273); Cardiolipin Biosynthesis CL(a-13:0/i-12:0/18:2(9Z,11Z)/i-22:0) (SMP45274); Cardiolipin Biosynthesis CL(a-13:0/i-12:0/18:2(9Z,11Z)/i-24:0) (SMP45275); Cardiolipin Biosynthesis CL(a-13:0/i-12:0/a-13:0/a-13:0) (SMP45276); Cardiolipin Biosynthesis CL(a-13:0/i-12:0/a-13:0/a-15:0) (SMP45277); Cardiolipin Biosynthesis CL(a-13:0/i-12:0/a-13:0/a-17:0) (SMP45278); Cardiolipin Biosynthesis CL(a-13:0/i-12:0/a-13:0/a-21:0) (SMP45279); Cardiolipin Biosynthesis CL(a-13:0/i-12:0/a-13:0/a-25:0) (SMP45280); Cardiolipin Biosynthesis CL(a-13:0/i-12:0/a-13:0/i-12:0) (SMP45281); Cardiolipin Biosynthesis CL(a-13:0/i-12:0/a-13:0/i-13:0) (SMP45282); Cardiolipin Biosynthesis CL(a-13:0/i-12:0/a-13:0/i-14:0) (SMP45283); Cardiolipin Biosynthesis CL(a-13:0/i-12:0/a-13:0/i-15:0) (SMP45284); Cardiolipin Biosynthesis CL(a-13:0/i-12:0/a-13:0/i-16:0) (SMP45285); Cardiolipin Biosynthesis CL(a-13:0/i-12:0/a-13:0/i-17:0) (SMP45286); Cardiolipin Biosynthesis CL(a-13:0/i-12:0/a-13:0/i-18:0) (SMP45287); Cardiolipin Biosynthesis CL(a-13:0/i-12:0/a-13:0/i-19:0) (SMP45288); Cardiolipin Biosynthesis CL(a-13:0/i-12:0/a-13:0/i-20:0) (SMP45289); Cardiolipin Biosynthesis CL(a-13:0/i-12:0/a-13:0/i-21:0) (SMP45290); Cardiolipin Biosynthesis CL(a-13:0/i-12:0/a-13:0/i-22:0) (SMP45291); Cardiolipin Biosynthesis CL(a-13:0/i-12:0/a-13:0/i-24:0) (SMP45292); Cardiolipin Biosynthesis CL(a-13:0/i-12:0/a-15:0/18:2(9Z,11Z)) (SMP45293); Cardiolipin Biosynthesis CL(a-13:0/i-12:0/a-15:0/a-13:0) (SMP45294); Cardiolipin Biosynthesis CL(a-13:0/i-12:0/a-15:0/a-15:0) (SMP45295); Cardiolipin Biosynthesis CL(a-13:0/i-12:0/a-15:0/a-17:0) (SMP45296); Cardiolipin Biosynthesis CL(a-13:0/i-12:0/a-15:0/a-21:0) (SMP45297); Cardiolipin Biosynthesis CL(a-13:0/i-12:0/a-15:0/a-25:0) (SMP45298); Cardiolipin Biosynthesis CL(a-13:0/i-12:0/a-15:0/i-12:0) (SMP63447); Cardiolipin Biosynthesis CL(a-13:0/i-12:0/a-15:0/i-13:0) (SMP45300); Cardiolipin Biosynthesis CL(a-13:0/i-12:0/a-15:0/i-14:0) (SMP45301); Cardiolipin Biosynthesis CL(a-13:0/i-12:0/a-15:0/i-15:0) (SMP45302); Cardiolipin Biosynthesis CL(a-13:0/i-12:0/a-15:0/i-16:0) (SMP45303); Cardiolipin Biosynthesis CL(a-13:0/i-12:0/a-15:0/i-17:0) (SMP45304); Cardiolipin Biosynthesis CL(a-13:0/i-12:0/a-15:0/i-18:0) (SMP45305); Cardiolipin Biosynthesis CL(a-13:0/i-12:0/a-15:0/i-19:0) (SMP45306); Cardiolipin Biosynthesis CL(a-13:0/i-12:0/a-15:0/i-20:0) (SMP45307); Cardiolipin Biosynthesis CL(a-13:0/i-12:0/a-15:0/i-21:0) (SMP45308); Cardiolipin Biosynthesis CL(a-13:0/i-12:0/a-15:0/i-22:0) (SMP45309); Cardiolipin Biosynthesis CL(a-13:0/i-12:0/a-15:0/i-24:0) (SMP45310); Cardiolipin Biosynthesis CL(a-13:0/i-12:0/a-17:0/18:2(9Z,11Z)) (SMP45311); Cardiolipin Biosynthesis CL(a-13:0/i-12:0/a-17:0/a-13:0) (SMP45312); Cardiolipin Biosynthesis CL(a-13:0/i-12:0/a-17:0/a-15:0) (SMP45313); Cardiolipin Biosynthesis CL(a-13:0/i-12:0/a-17:0/a-17:0) (SMP45314); Cardiolipin Biosynthesis CL(a-13:0/i-12:0/a-17:0/a-21:0) (SMP45315); Cardiolipin Biosynthesis CL(a-13:0/i-12:0/a-17:0/a-25:0) (SMP45316); Cardiolipin Biosynthesis CL(a-13:0/i-12:0/a-17:0/i-12:0) (SMP45317); Cardiolipin Biosynthesis CL(a-13:0/i-12:0/a-17:0/i-13:0) (SMP45318); Cardiolipin Biosynthesis CL(a-13:0/i-12:0/a-17:0/i-14:0) (SMP45319); Cardiolipin Biosynthesis CL(a-13:0/i-12:0/a-17:0/i-15:0) (SMP45320); Cardiolipin Biosynthesis CL(a-13:0/i-12:0/a-17:0/i-16:0) (SMP45321); Cardiolipin Biosynthesis CL(a-13:0/i-12:0/a-17:0/i-17:0) (SMP45322); Cardiolipin Biosynthesis CL(a-13:0/i-12:0/a-17:0/i-18:0) (SMP45323); Cardiolipin Biosynthesis CL(a-13:0/i-12:0/a-17:0/i-19:0) (SMP45324); Cardiolipin Biosynthesis CL(a-13:0/i-12:0/a-17:0/i-20:0) (SMP45325); Cardiolipin Biosynthesis CL(a-13:0/i-12:0/a-17:0/i-21:0) (SMP45326); Cardiolipin Biosynthesis CL(a-13:0/i-12:0/a-17:0/i-22:0) (SMP45327); Cardiolipin Biosynthesis CL(a-13:0/i-12:0/a-17:0/i-24:0) (SMP45328); Cardiolipin Biosynthesis CL(a-13:0/i-12:0/a-21:0/18:2(9Z,11Z)) (SMP45329); Cardiolipin Biosynthesis CL(a-13:0/i-12:0/a-21:0/a-13:0) (SMP45330); Cardiolipin Biosynthesis CL(a-13:0/i-12:0/a-21:0/a-15:0) (SMP45331); Cardiolipin Biosynthesis CL(a-13:0/i-12:0/a-21:0/a-17:0) (SMP45332); Cardiolipin Biosynthesis CL(a-13:0/i-12:0/a-21:0/a-21:0) (SMP45333); Cardiolipin Biosynthesis CL(a-13:0/i-12:0/a-21:0/a-25:0) (SMP45334); Cardiolipin Biosynthesis CL(a-13:0/i-12:0/a-21:0/i-12:0) (SMP45335); Cardiolipin Biosynthesis CL(a-13:0/i-12:0/a-21:0/i-13:0) (SMP45336); Cardiolipin Biosynthesis CL(a-13:0/i-12:0/a-21:0/i-14:0) (SMP45337); Cardiolipin Biosynthesis CL(a-13:0/i-12:0/a-21:0/i-15:0) (SMP45338); Cardiolipin Biosynthesis CL(a-13:0/i-12:0/a-21:0/i-16:0) (SMP45339); Cardiolipin Biosynthesis CL(a-13:0/i-12:0/a-21:0/i-17:0) (SMP45340); Cardiolipin Biosynthesis CL(a-13:0/i-12:0/a-21:0/i-19:0) (SMP45341); Cardiolipin Biosynthesis CL(a-13:0/i-12:0/a-21:0/i-20:0) (SMP45342); Cardiolipin Biosynthesis CL(a-13:0/i-12:0/a-21:0/i-21:0) (SMP45343); Cardiolipin Biosynthesis CL(a-13:0/i-12:0/a-21:0/i-22:0) (SMP45344); Cardiolipin Biosynthesis CL(a-13:0/i-12:0/a-21:0/i-24:0) (SMP45345); Cardiolipin Biosynthesis CL(a-13:0/i-12:0/a-25:0/18:2(9Z,11Z)) (SMP45346); Cardiolipin Biosynthesis CL(a-13:0/i-12:0/a-25:0/a-13:0) (SMP45347); Cardiolipin Biosynthesis CL(a-13:0/i-12:0/a-25:0/a-15:0) (SMP45348); Cardiolipin Biosynthesis CL(a-13:0/i-12:0/a-25:0/a-17:0) (SMP45349); Cardiolipin Biosynthesis CL(a-13:0/i-12:0/a-25:0/a-21:0) (SMP45350); Cardiolipin Biosynthesis CL(a-13:0/i-12:0/a-25:0/a-25:0) (SMP45351); Cardiolipin Biosynthesis CL(a-13:0/i-12:0/a-25:0/i-12:0) (SMP45352); Cardiolipin Biosynthesis CL(a-13:0/i-12:0/a-25:0/i-13:0) (SMP45353); Cardiolipin Biosynthesis CL(a-13:0/i-12:0/a-25:0/i-14:0) (SMP45354); Cardiolipin Biosynthesis CL(a-13:0/i-12:0/a-25:0/i-15:0) (SMP45355); Cardiolipin Biosynthesis CL(a-13:0/i-12:0/a-25:0/i-16:0) (SMP45356); Cardiolipin Biosynthesis CL(a-13:0/i-12:0/a-25:0/i-17:0) (SMP45357); Cardiolipin Biosynthesis CL(a-13:0/i-12:0/a-25:0/i-18:0) (SMP45358); Cardiolipin Biosynthesis CL(a-13:0/i-12:0/a-25:0/i-19:0) (SMP45359); Cardiolipin Biosynthesis CL(a-13:0/i-12:0/a-25:0/i-20:0) (SMP45360); Cardiolipin Biosynthesis CL(a-13:0/i-12:0/a-25:0/i-21:0) (SMP45361); Cardiolipin Biosynthesis CL(a-13:0/i-12:0/a-25:0/i-22:0) (SMP45362); Cardiolipin Biosynthesis CL(a-13:0/i-12:0/a-25:0/i-24:0) (SMP45363); Cardiolipin Biosynthesis CL(a-13:0/i-12:0/i-12:0/18:2(9Z,11Z)) (SMP45364); Cardiolipin Biosynthesis CL(a-13:0/i-12:0/i-12:0/a-13:0) (SMP45365); Cardiolipin Biosynthesis CL(a-13:0/i-12:0/i-12:0/a-15:0) (SMP45366); Cardiolipin Biosynthesis CL(a-13:0/i-12:0/i-12:0/a-17:0) (SMP45367); Cardiolipin Biosynthesis CL(a-13:0/i-12:0/i-12:0/a-21:0) (SMP45368); Cardiolipin Biosynthesis CL(a-13:0/i-12:0/i-12:0/a-25:0) (SMP45369); Cardiolipin Biosynthesis CL(a-13:0/i-12:0/i-12:0/i-12:0) (SMP45370); Cardiolipin Biosynthesis CL(a-13:0/i-12:0/i-12:0/i-13:0) (SMP45371); Cardiolipin Biosynthesis CL(a-13:0/i-12:0/i-12:0/i-14:0) (SMP45372); Cardiolipin Biosynthesis CL(a-13:0/i-12:0/i-12:0/i-15:0) (SMP45373); Cardiolipin Biosynthesis CL(a-13:0/i-12:0/i-12:0/i-16:0) (SMP45374); Cardiolipin Biosynthesis CL(a-13:0/i-12:0/i-12:0/i-17:0) (SMP45375); Cardiolipin Biosynthesis CL(a-13:0/i-12:0/i-12:0/i-18:0) (SMP45376); Cardiolipin Biosynthesis CL(a-13:0/i-12:0/i-12:0/i-19:0) (SMP45377); Cardiolipin Biosynthesis CL(a-13:0/i-12:0/i-12:0/i-20:0) (SMP45378); Cardiolipin Biosynthesis CL(a-13:0/i-12:0/i-12:0/i-21:0) (SMP45379); Cardiolipin Biosynthesis CL(a-13:0/i-12:0/i-12:0/i-22:0) (SMP45380); Cardiolipin Biosynthesis CL(a-13:0/i-12:0/i-12:0/i-24:0) (SMP45381); Cardiolipin Biosynthesis CL(a-13:0/i-12:0/i-13:0/18:2(9Z,11Z)) (SMP45382); Cardiolipin Biosynthesis CL(a-13:0/i-12:0/i-13:0/a-13:0) (SMP45383); Cardiolipin Biosynthesis CL(a-13:0/i-12:0/i-13:0/a-15:0) (SMP45384); Cardiolipin Biosynthesis CL(a-13:0/i-12:0/i-13:0/a-17:0) (SMP45385); Cardiolipin Biosynthesis CL(a-13:0/i-12:0/i-13:0/a-21:0) (SMP45386); Cardiolipin Biosynthesis CL(a-13:0/i-12:0/i-13:0/a-25:0) (SMP45387); Cardiolipin Biosynthesis CL(a-13:0/i-12:0/i-13:0/i-12:0) (SMP45388); Cardiolipin Biosynthesis CL(a-13:0/i-12:0/i-13:0/i-13:0) (SMP45389); Cardiolipin Biosynthesis CL(a-13:0/i-12:0/i-13:0/i-14:0) (SMP45390); Cardiolipin Biosynthesis CL(a-13:0/i-12:0/i-13:0/i-15:0) (SMP45391); Cardiolipin Biosynthesis CL(a-13:0/i-12:0/i-13:0/i-16:0) (SMP45392); Cardiolipin Biosynthesis CL(a-13:0/i-12:0/i-13:0/i-17:0) (SMP45393); Cardiolipin Biosynthesis CL(a-13:0/i-12:0/i-13:0/i-18:0) (SMP45394); Cardiolipin Biosynthesis CL(a-13:0/i-12:0/i-13:0/i-19:0) (SMP45395); Cardiolipin Biosynthesis CL(a-13:0/i-12:0/i-13:0/i-20:0) (SMP45396); Cardiolipin Biosynthesis CL(a-13:0/i-12:0/i-13:0/i-21:0) (SMP45397); Cardiolipin Biosynthesis CL(a-13:0/i-12:0/i-13:0/i-22:0) (SMP45398); Cardiolipin Biosynthesis CL(a-13:0/i-12:0/i-13:0/i-24:0) (SMP45399); Cardiolipin Biosynthesis CL(a-13:0/i-12:0/i-14:0/18:2(9Z,11Z)) (SMP45400); Cardiolipin Biosynthesis CL(a-13:0/i-12:0/i-14:0/a-13:0) (SMP45401); Cardiolipin Biosynthesis CL(a-13:0/i-12:0/i-14:0/a-15:0) (SMP45402)